# Citrate cycle (TCA cycle) - Helicobacter pylori 35A
KEGG pathway hpo00020
Organism: Helicobacter pylori 35A (Prokaryotes > Bacteria > Campylobacterota > Helicobacter)
Derived from the reference map by orthology, which does not show that the pathway is active here.
Class: Metabolism > Carbohydrate metabolism

The citrate cycle (TCA cycle, Krebs cycle) is an important aerobic pathway for the final steps of the oxidation of carbohydrates and fatty acids. The cycle starts with acetyl-CoA, the activated form of acetate, derived from glycolysis and pyruvate oxidation for carbohydrates and from beta oxidation of fatty acids. The two-carbon acetyl group in acetyl-CoA is transferred to the four-carbon compound of oxaloacetate to form the six-carbon compound of citrate. In a series of reactions two carbons in citrate are oxidized to CO2 and the reaction pathway supplies NADH for use in the oxidative phosphorylation and other metabolic processes. The pathway also supplies important precursor metabolites including 2-oxoglutarate. At the end of the cycle the remaining four-carbon part is transformed back to oxaloacetate. According to the genome sequence data, many organisms seem to lack genes for the full cycle, but contain genes for specific segments.

Citrate cycle, first carbon oxidation, oxaloacetate => 2-oxoglutarate (module M00010, complete in this genome)
(1) Oxaloacetate + Acetyl-CoA <=> Citrate. Citrate + CoA <=> Acetyl-CoA + H2O + Oxaloacetate (R00351, EC 2.3.3.1). Catalysed by citrate synthase: gltA (HMPREF4655_21555).
(2) Citrate <=> Isocitrate. Citrate <=> cis-Aconitate + H2O (R01325, EC 4.2.1.3). Catalysed by aconitate hydratase 2 / 2-methylisocitrate dehydratase: acnB (HMPREF4655_20820). Then: Isocitrate <=> cis-Aconitate + H2O (R01900, EC 4.2.1.3). Catalysed by aconitate hydratase 2 / 2-methylisocitrate dehydratase: acnB. Alternatively: Citrate <=> Isocitrate (R01324, EC 4.2.1.3). Catalysed by aconitate hydratase 2 / 2-methylisocitrate dehydratase: acnB.
(3) Isocitrate => 2-Oxoglutarate. Isocitrate + NADP+ <=> Oxalosuccinate + NADPH + H+ (R01899, EC 1.1.1.42). Catalysed by isocitrate dehydrogenase: icd (HMPREF4655_21554). Then: Oxalosuccinate <=> 2-Oxoglutarate + CO2 (R00268, EC 1.1.1.42). Catalysed by isocitrate dehydrogenase: icd. Alternatively: Isocitrate + NADP+ <=> 2-Oxoglutarate + CO2 + NADPH + H+ (R00267, EC 1.1.1.42). Catalysed by isocitrate dehydrogenase: icd.

Citrate cycle (TCA cycle, Krebs cycle) (module M00009, partly present)
(1) Acetyl-CoA + Oxaloacetate <=> Citrate. Reaction R00351 (gltA), as in step 1 of module M00010.
(2) Citrate <=> Isocitrate. Reaction R01325 (acnB), as in step 2 of module M00010. Then: Reaction R01900 (acnB), as in step 2 of module M00010. Alternatively: Reaction R01324 (acnB), as in step 2 of module M00010.
(3) Isocitrate => 2-Oxoglutarate. Reaction R01899 (icd), as in step 3 of module M00010. Then: Reaction R00268 (icd), as in step 3 of module M00010. Alternatively: Reaction R00267 (icd), as in step 3 of module M00010.
(4) 2-Oxoglutarate + Enzyme N6-(lipoyl)lysine => [Dihydrolipoyllysine-residue succinyltransferase] S-succinyldihydrolipoyllysine. Reaction R00621 then R03316 or R01700. No gene is listed for this step.
(5) [Dihydrolipoyllysine-residue succinyltransferase] S-succinyldihydrolipoyllysine <=> Succinyl-CoA + Enzyme N6-(dihydrolipoyl)lysine. Reaction R02570. No gene is listed for this step.
(6) Enzyme N6-(dihydrolipoyl)lysine <=> Enzyme N6-(lipoyl)lysine. Reaction R07618. No gene is listed for this step.
* Alternative to steps 4-5: 2-Oxoglutarate <=> Succinyl-CoA. 2 Reduced ferredoxin + Succinyl-CoA + CO2 + 2 H+ <=> 2 Oxidized ferredoxin + 2-Oxoglutarate + CoA (R01197, EC 1.2.7.11, 1.2.7.3). Catalysed by 2-oxoglutarate/2-oxoacid ferredoxin oxidoreductase subunit alpha: oorA (HMPREF4655_21011); 2-oxoglutarate/2-oxoacid ferredoxin oxidoreductase subunit beta: oorB (HMPREF4655_21010); 2-oxoglutarate ferredoxin oxidoreductase subunit delta: oorD (HMPREF4655_21012); 2-oxoglutarate ferredoxin oxidoreductase subunit gamma: oorC (HMPREF4655_21009).
(7) Succinyl-CoA <=> Succinate. Reaction R00405 or R00432 or R00727 or R10343. No gene is listed for this step.
(8) Succinate <=> Fumarate. Quinone + Succinate <=> Hydroquinone + Fumarate (R02164, EC 1.3.5.1). Catalysed by succinate dehydrogenase flavoprotein subunit: HMPREF4655_20432; succinate dehydrogenase iron-sulfur subunit: HMPREF4655_20431; succinate dehydrogenase subunit C: HMPREF4655_20433.
(9) Fumarate <=> (S)-Malate. (S)-Malate <=> Fumarate + H2O (R01082, EC 4.2.1.2). Catalysed by fumarate hydratase, class II: fumC (HMPREF4655_21515).
(10) (S)-Malate => Oxaloacetate. (S)-Malate + Quinone <=> Oxaloacetate + Hydroquinone (R00361, EC 1.1.5.4). Catalysed by malate dehydrogenase (quinone): mqo (HMPREF4655_20315).

Further reactions
* Pyruvate <=> Acetyl-CoA. 2 Reduced ferredoxin + Acetyl-CoA + CO2 + 2 H+ <=> 2 Oxidized ferredoxin + Pyruvate + CoA (R01196, EC 1.2.7.1, 1.2.7.11). Catalysed by pyruvate ferredoxin oxidoreductase alpha subunit: porA (HMPREF4655_21299); pyruvate ferredoxin oxidoreductase beta subunit: HMPREF4655_21300; pyruvate ferredoxin oxidoreductase delta subunit: porD (HMPREF4655_21298); pyruvate ferredoxin oxidoreductase gamma subunit: HMPREF4655_21297; 2-oxoglutarate/2-oxoacid ferredoxin oxidoreductase subunit alpha: oorA; 2-oxoglutarate/2-oxoacid ferredoxin oxidoreductase subunit beta: oorB.

Modules complete in this genome
* Citrate cycle, first carbon oxidation, oxaloacetate => 2-oxoglutarate (M00010)
* Pyruvate oxidation, pyruvate => acetyl-CoA (M00307)
